nanno_CCMP537_no_underscores (svooss/iSO1949_N_oceanica-GEM): Folate biosynthesis
Organism: an organism or community that the file does not name
14 reactions and 10 genes.

reaction | equation | compartment | EC | gene rule | PMID
10FTHFGLULLm: 10-Formyltetrahydrofolate:L-glutamate ligase (ADP-forming) | 10-Formyltetrahydrofolate + ATP + L-Glutamate -> 10-Formyltetrahydrofolyl L-glutamate + ADP + Phosphate | mitochondrion | 6.3.2.17 | evm.model.NODE_5746_length_133249_cov_26.729649.22 | -
ADCS: chorismate:L-glutamine aminotransferase | chorismate + L-Glutamine -> 4-Amino-4-deoxychorismate + L-Glutamate | cytoplasm | 2.6.1.85 | (NSV4U010068.m.28849 or evm.model.NODE_4354_length_201559_cov_25.978880.27) and evm.model.NODE_3463_length_5611_cov_45.437534.1 | -
ADCL: 4-amino-4-deoxychorismate pyruvate-lyase | 4-Amino-4-deoxychorismate -> 4-Aminobenzoate + H+ + Pyruvate | cytoplasm | 4.1.3.38 | evm.model.NODE_372_length_17042_cov_30.369909.3 | -
DHPS: 2-Amino-4-hydroxy-6-hydroxymethyl-7,8-dihydropteridine:4-aminobenzoate 2-amino-4-hydroxydihydropteridine-6-methenyltransferase | 2-Amino-4-hydroxy-6-hydroxymethyl-7,8-dihydropteridine + 4-Aminobenzoate -> Dihydropteroate + H2O | cytoplasm | - | evm.model.NODE_558_length_13477_cov_34.469391.2 | -
DHFS: 7,8-dihydropteroate:L-glutamate ligase (ADP-forming) | ATP + Dihydropteroate + L-Glutamate -> ADP + 7,8-Dihydrofolate + H+ + Phosphate | cytoplasm | 6.3.2.12, 6.3.2.17 | evm.model.NODE_5111_length_67305_cov_25.220356.4 | -
FOLD3: 2-Amino-4-hydroxy-6-hydroxymethyl-7,8-dihydropteridine-diphosphate:4-aminobenzoate 2-amino-4-hydroxydihydropteridine-6-methenyltransferase | 2-Amino-7,8-dihydro-4-hydroxy-6-(diphosphooxymethyl)pteridine + 4-Aminobenzoate -> Dihydropteroate + H+ + Diphosphate | cytoplasm | 2.5.1.15 | evm.model.NODE_558_length_13477_cov_34.469391.2 | -
10FTHFGLULL: 10-Formyltetrahydrofolate:L-glutamate ligase (ADP-forming) | 10-Formyltetrahydrofolate + ATP + L-Glutamate -> 10-Formyltetrahydrofolyl L-glutamate + ADP + Phosphate | cytoplasm | 6.3.2.17 | evm.model.NODE_5111_length_67305_cov_25.220356.4 | -
THFGLUS: Tetrahydrofolate:L-glutamate gamma-ligase (ADP-forming) | ATP + L-Glutamate + 5,6,7,8-Tetrahydrofolate -> ADP + Phosphate + Tetrahydrofolyl-[Glu](2) | cytoplasm | 6.3.2.17 | evm.model.NODE_5111_length_67305_cov_25.220356.4 | -
THFGLUH: gamma-glutamyl hydrolase | H2O + Tetrahydrofolyl-[Glu](2) -> L-Glutamate + H+ + 5,6,7,8-Tetrahydrofolate | cytoplasm | 3.4.17.11 | evm.model.NODE_638_length_19197_cov_28.823669.2 | -
DHFOR: Dihydrofolate:NAD+ oxidoreductase | Folate + H+ + Nicotinamide adenine dinucleotide - reduced -> 7,8-Dihydrofolate + Nicotinamide adenine dinucleotide | cytoplasm | 1.5.1.3 | evm.model.NODE_9573_length_63558_cov_31.496885.3 | -
GTPCI: GTP 7,8-8,9-dihydrolase | GTP + H2O -> 2-Amino-4-hydroxy-6-(erythro-1,2,3-trihydroxypropyl)dihydropteridinetriphosphate + Formate + 2 H+ | cytoplasm | 3.5.4.16 | evm.model.NODE_7140_length_356400_cov_29.455339.6 | -
HPPK: ATP:2-amino-4-hydroxy-6-hydroxymethyl-7,8-dihydropteridine 6'-pyrophosphotransferase | 2-Amino-4-hydroxy-6-hydroxymethyl-7,8-dihydropteridine + ATP -> 2-Amino-7,8-dihydro-4-hydroxy-6-(diphosphooxymethyl)pteridine + AMP | cytoplasm | - | evm.model.NODE_7140_length_356400_cov_29.455339.6 | -
THFOR1: 5,6,7,8-Tetrahydrofolate:NAD+ oxidoreductase | Folate + 2 H+ + 2 Nicotinamide adenine dinucleotide - reduced -> 2 Nicotinamide adenine dinucleotide + 5,6,7,8-Tetrahydrofolate | cytoplasm | 1.5.1.3 | evm.model.NODE_9573_length_63558_cov_31.496885.3 | -
THFOR2: 5,6,7,8-Tetrahydrofolate:NADP+ oxidoreductase | Folate + 2 H+ + 2 Nicotinamide adenine dinucleotide phosphate - reduced -> 2 Nicotinamide adenine dinucleotide phosphate + 5,6,7,8-Tetrahydrofolate | cytoplasm | 1.5.1.3 | evm.model.NODE_9573_length_63558_cov_31.496885.3 | -

Genes: evm.model.NODE_5111_length_67305_cov_25.220356.4, evm.model.NODE_5746_length_133249_cov_26.729649.22, evm.model.NODE_372_length_17042_cov_30.369909.3, NSV4U010068.m.28849, evm.model.NODE_4354_length_201559_cov_25.978880.27, evm.model.NODE_3463_length_5611_cov_45.437534.1, evm.model.NODE_9573_length_63558_cov_31.496885.3, evm.model.NODE_558_length_13477_cov_34.469391.2, evm.model.NODE_7140_length_356400_cov_29.455339.6, evm.model.NODE_638_length_19197_cov_28.823669.2